HS (PaulineGHG/aucomana): glycerol degradation to butanol
Organism: an organism or community that the file does not name
6 reactions and 11 genes.

1. phosphopyruvate hydratase (2PGADEHYDRAT-RXN)
   2-phospho-D-glycerate <=> H2O + phosphoenolpyruvate  (cytosol)
   Genes: (EcHS_A1654) or (EcHS_A2923)

2. pyruvate kinase I (PEPDEPHOS-RXN)
   H+ + phosphoenolpyruvate + ADP => pyruvate + ATP  (cytosol)
   Genes: (EcHS_A1757) or (EcHS_A1947)

3. 2,3-bisphosphoglycerate-dependent phosphoglycerate mutase (3PGAREARR-RXN)
   2-phospho-D-glycerate <=> 3-phospho-D-glycerate  (cytosol)
   Genes: (EcHS_A3824) or (EcHS_A4631) or (EcHS_A0809)

4. phosphoglycerate kinase (PHOSGLYPHOS-RXN)
   3-phospho-D-glycerate + ATP <=> ADP + 3-phospho-D-glyceroyl phosphate  (cytosol)
   Genes: EcHS_A3084

5. glyceraldehyde-3-phosphate dehydrogenase (phosphorylating) (GAPOXNPHOSPHN-RXN)
   D-glyceraldehyde 3-phosphate + phosphate + NAD+ <=> 3-phospho-D-glyceroyl phosphate + NADH + H+  (cytosol)
   Genes: (EcHS_A1499) or (EcHS_A1864)

6. triosephosphate isomerase (TRIOSEPISOMERIZATION-RXN)
   D-glyceraldehyde 3-phosphate <=> glycerone phosphate  (cytosol)
   Genes: EcHS_A4150